AGORA2 Salmonella enterica subsp enterica serovar Enteritidis str 2010K 2599: genome-scale metabolic model of Salmonella enterica subsp enterica serovar Enteritidis str 2010K 2599 (version 2.01)
AGORA2 reconstructs the metabolism of human-associated microbes: drafts from KBase/ModelSEED refined with the DEMETER pipeline (Heinken et al. 2023, PMID 36658342).

The model has 1881 reactions, 1540 metabolites and 947 genes. Metabolites by compartment: cytosol 1162, extracellular space 189, periplasm 189.

Subsystems (reactions, genes):
- Transport, periplasmatic: 408, 0
- Exchange/demand reaction: 207, 102
- Glycerophospholipid metabolism: 189, 26
- Fatty acid synthesis: 127, 8
- Nucleotide interconversion: 73, 41
- Vitamin B12 metabolism: 36, 28
- Glycolysis/gluconeogenesis: 35, 36
- Cell wall biosynthesis: 35, 23
- Arginine and proline metabolism: 33, 32
- Valine, leucine, and isoleucine metabolism: 31, 33
- Reactions with no subsystem: 31, 18
- Lipopolysaccharide biosynthesis: 30, 23
- Pentose phosphate pathway: 28, 30
- Ubiquinone and other terpenoid-quinone biosynthesis: 24, 18
- Pyruvate metabolism: 23, 31
- Pyrimidine synthesis: 23, 17
- Citric acid cycle: 22, 34
- Folate metabolism: 22, 19
- Methionine and cysteine metabolism: 20, 23
- Starch and sucrose metabolism: 20, 13
- Fructose and mannose metabolism: 19, 20
- Peptide metabolism: 18, 7
- Glycine, serine, alanine, and threonine metabolism: 18, 24
- NAD metabolism: 18, 17
- Biotin metabolism: 17, 9
- Histidine metabolism: 17, 15
- Pentose and glucuronate interconversions: 16, 19
- Aminosugar metabolism: 16, 16
- Lysine metabolism: 15, 12
- Terpenoid backbone biosynthesis: 15, 9
- Tyrosine metabolism: 14, 17
- Vitamin B6 metabolism: 13, 13
- Purine catabolism: 13, 11
- Purine synthesis: 13, 13
- Thiamine metabolism: 13, 14
- Vitamin B2 metabolism: 13, 13
- Drug metabolism: 12, 4
- Pyrimidine catabolism: 12, 8
- Propanoate metabolism: 11, 17
- CoA synthesis: 11, 11
- Phenylalanine metabolism: 11, 21
- Glyoxylate and dicarboxylate metabolism: 11, 20
- Butanoate metabolism: 10, 10
- Fatty acid oxidation: 10, 7
- Alanine and aspartate metabolism: 10, 17
- Glutamate metabolism: 9, 13
- Tryptophan metabolism: 9, 12
- Heme synthesis: 9, 8
- Galactose metabolism: 9, 10
- Glutathione metabolism: 8, 12
- Urea cycle: 7, 10
- Ascorbate and aldarate metabolism: 6, 4
- Sulfur metabolism: 6, 8
- Unassigned: 6, 12
- Others: 5, 6
- Beta-alanine metabolism: 4, 3
- Nucleotide salvage pathway: 4, 4
- Cholesterol metabolism: 4, 3
- Tetrahydrobiopterin metabolism: 3, 2
- Plant polysaccharide degradation: 3, 1
- Inositol phosphate metabolism: 3, 1
- Nitrogen metabolism: 3, 3
- ROS detoxification: 3, 7
- Biosynthesis of siderophore group nonribosomal peptides: 2, 2
- Nucleotide sugar metabolism: 2, 4
- tRNA Charging: 2, 2
- Carbon fixation pathways in prokaryotes: 1, 2
- Phosphonate and phosphinate metabolism: 1, 1
- Aminobenzoate degradation: 1, 2
- Transport, extracellular: 1, 0
- Miscellaneous: 1, 2
- Squalene and cholesterol synthesis: 1, 1
- Aminophosphonate metabolism: 1, 1
- Oxidative phosphorylation: 1, 1
- Lipoate metabolism: 1, 2
- Selenoamino acid metabolism: 1, 1
- Naphthalene degradation: 1, 1